One subsystem of rBioNetDB (TheMEMOLab/SalmonMicrobialGenomeAtlas_SMGA), a genome-scale metabolic model of an organism or community that the file does not name: 60 reactions.
The model file names no subsystems; reactions are grouped by the subsystem or pathway that their identifiers have in BiGG, VMH, KEGG or MetaCyc, so a group may be only a fragment of its pathway.

1. 1PPDCRx
   NAD+ + L-pipecolic acid; piperidine-2-carboxylic acid <-> H+ + NADH + Delta1-Piperideine-2-carboxylate  (cytosol)

2. 1PPDCRy
   NADP+ + L-pipecolic acid; piperidine-2-carboxylic acid <-> NADPH + H+ + Delta1-Piperideine-2-carboxylate  (cytosol)

3. PPD2CSPp spontaneous cyclization reaction
   6-Amino-2-oxohexanoate <-> H2O + Delta1-Piperideine-2-carboxylate  (cytosol)

4. 36DAHXI
   (3S)-3,6-Diaminohexanoate <-> 35dacap  (cytosol)

5. 35DACAPDH
   H2O + NAD+ + 35dacap <-> 2 H+ + NADH + Ammonium + 5a3ohex  (cytosol)

6. 3ABUTCOAL
   H+ + 3abutcoa -> Ammonium + Crotonoyl-CoA  (cytosol)

7. CELYSOR
   H2O + NADP+ + lypn <-> NADPH + H+ + Pyruvate + L-Lysine  (cytosol)

8. Hydrolysis of Acetyl-Lysine
   H2O + Acetyl-L-Lysine <-> Acetate + L-Lysine  (cytosol)

9. Formation of Homocitrulline
   L-Lysine + Carbamoyl phosphate <-> H+ + Phosphate + Homocitrulline  (cytosol)

10. LYS2OX
   O2 + L-Lysine -> H2O + CO2 + 5-Aminopentanamide  (cytosol)

11. APENTAMAH, EC 3.5.1.30
   H2O + 5-Aminopentanamide -> Ammonium + 5-Aminopentanoate  (cytosol)

12. 5-aminopentanoate:2-oxoglutarate aminotransferase, EC 2.6.1.48
   2-Oxoglutarate + 5-Aminopentanoate <-> L-Glutamate + 5-Oxopentanoate  (cytosol)

13. 26DAPLLAT
   2-Oxoglutarate + LL-2,6-Diaminoheptanedioate <-> H+ + H2O + 2,3,4,5-Tetrahydrodipicolinate + L-Glutamate  (cytosol)

14. 26DAPLLATi
   H+ + H2O + 2,3,4,5-Tetrahydrodipicolinate + L-Glutamate -> 2-Oxoglutarate + LL-2,6-Diaminoheptanedioate  (cytosol)

15. AATAi
   2-Oxoglutarate + L 2 Aminoadipate C6H10NO4 <-> L-Glutamate + 2 Oxoadipate C6H6O5  (cytosol)

16. 2OXOADOX
   NAD+ + CoA + 2 Oxoadipate C6H6O5 -> NADH + CO2 + Glutaryl-CoA mitochondria  (cytosol)

17. Hydroxylation of 2-Oxoadipate
   H+ + NADH + 2 Oxoadipate C6H6O5 <-> NAD+ + 2-Hydroxyadipic Acid  (cytosol)

18. r0396
   NAD+ + Ammonium + 2 Oxoadipate C6H6O5 <-> H+ + H2O + NADH + 2-Aminomuconate  (cytosol)

19. ACCOALYS3
   L-Glutamate + acaadpsal <-> 2-Oxoglutarate + Acetyl-L-Lysine  (cytosol)

20. ACEDIPIT
   2-Oxoglutarate + N6-Acetyl-LL-2,6-diaminoheptanedioate <-> L-Glutamate + N Acetyl L 2 amino 6 oxopimelate C9H11NO6  (cytosol)

21. OGLUTRAT
   2-Oxoglutarate + n6alys <-> L-Glutamate + 6amd2ohxnt  (cytosol)

22. SACCD4
   H2O + NADP+ + L Saccharopine C11H19N2O6 <-> NADPH + H+ + L-Glutamate + L 2 Aminoadipate 6 semialdehyde C6H11NO3  (cytosol)

23. AAPSAS, EC 1.2.1.31, 1.4.1.18
   L 2 Aminoadipate 6 semialdehyde C6H11NO3 <-> H+ + H2O + 2,3,4,5-Tetrahydropyridine-2-carboxylate  (cytosol)

24. LYS6OR
   H2O + NAD+ + L-Lysine <-> H+ + NADH + Ammonium + L 2 Aminoadipate 6 semialdehyde C6H11NO3  (cytosol)

25. LYSOR
   O2 + H2O + L-Lysine <-> Hydrogen peroxide + Ammonium + L 2 Aminoadipate 6 semialdehyde C6H11NO3  (cytosol)

26. SACCRPOR
   H2O + NAD+ + L Saccharopine C11H19N2O6 <-> H+ + NADH + L-Glutamate + L 2 Aminoadipate 6 semialdehyde C6H11NO3  (cytosol)

27. 4-Trimethylammoniobutanoate,2-oxoglutarate:oxygen oxidoreductase (3-hydroxylating), EC 1.14.11.1
   O2 + 2-Oxoglutarate + 4-Trimethylammoniobutanoate -> CO2 + Succinate + L-Carnitine  (cytosol)

28. Cadaverine aminotranferase
   1,5-Diaminopentane + 2-Oxoglutarate -> H+ + H2O + L-Glutamate + Piperideine  (cytosol)

29. Piperideine dehydrogenase, EC 1.5.1
   2 H2O + NAD+ + Piperideine -> H+ + NADH + 5-Aminopentanoate  (cytosol)

30. Procollagen-lysine 1, 2-oxoglutarate 5-dioxygenase, EC 1.14.11.4
   O2 + 2-Oxoglutarate + Procollagen L-lysine -> CO2 + Succinate + Procollagen 5-hydroxy-L-lysine  (cytosol)

31. SACCD3
   H2O + NADP+ + L Saccharopine C11H19N2O6 <-> NADPH + H+ + 2-Oxoglutarate + L-Lysine  (cytosol)

32. Trimethyllysine dioxygenase, EC 1.14.11.8
   O2 + 2-Oxoglutarate + N6,N6,N6-Trimethyl-L-lysine -> CO2 + Succinate + 3-Hydroxy-N6,N6,N6-trimethyl-L-lysine  (cytosol)

33. Glycine hydroxymethyltransferase, EC 4.1.2.-
   H+ + 3-Hydroxy-N6,N6,N6-trimethyl-L-lysine -> Glycine + 4-Trimethylammoniobutanal  (cytosol)

34. 4-trimethylaminobutyraldehyde dehydrogenase, EC 1.2.1.47
   H2O + NAD+ + 4-Trimethylammoniobutanal -> 2 H+ + NADH + 4-Trimethylammoniobutanoate  (cytosol)

35. LYSLLH
   H2O + lyslctm <-> L-Lysine  (cytosol)

36. LYSR
   L-Lysine <-> D-Lysine  (cytosol)

37. DAHAM
   D-Lysine <-> 25dahxnt  (cytosol)

38. DAHNTOR
   H2O + NADP+ + 25dahxnt <-> NADPH + H+ + Ammonium + 2a5ohexnt  (cytosol)

39. DAHOR
   H2O + NAD+ + 25dahxnt <-> H+ + NADH + Ammonium + 2a5ohexnt  (cytosol)

40. DLYSAT
   2oc + D-Lysine <-> H+ + damna + 6-Amino-2-oxohexanoate  (cytosol)

41. 4HTHDR
   H+ + NADH + (2S,4S)-4-Hydroxy-2,3,4,5-tetrahydrodipicolinate <-> H2O + NAD+ + 2,3,4,5-Tetrahydrodipicolinate  (cytosol)

42. DHDPRyr
   NADPH + H+ + 2,3-Dihydrodipicolinate <-> NADP+ + 2,3,4,5-Tetrahydrodipicolinate  (cytosol)

43. L2A6OD2s
   H+ + H2O + 2,3,4,5-Tetrahydrodipicolinate -> l2a6o  (cytosol)

44. L2A6ODs
   l2a6o -> H+ + H2O + 2,3,4,5-Tetrahydrodipicolinate  (cytosol)

45. THDPOR
   NAD+ + 2,3,4,5-Tetrahydrodipicolinate <-> H+ + NADH + 2,3-Dihydrodipicolinate  (cytosol)

46. Glutarate-semialdehyde:NAD+ oxidoreductase, EC 1.2.1.20
   H2O + NAD+ + 5-Oxopentanoate <-> 2 H+ + NADH + Glutarate  (cytosol)

47. Glutaryl-CoA synthetase, EC 6.2.1.6
   ATP C10H12N5O13P3 + CoA + Glutarate -> ADP C10H12N5O10P2 + Phosphate + Glutaryl-CoA mitochondria  (cytosol)

48. 4HTHDS
   Pyruvate + L-Aspartate 4-semialdehyde <-> H+ + H2O + (2S,4S)-4-Hydroxy-2,3,4,5-tetrahydrodipicolinate  (cytosol)

49. DAPDAi
   H2O + N6-Acetyl-LL-2,6-diaminoheptanedioate -> LL-2,6-Diaminoheptanedioate + Acetate  (cytosol)

50. HACNH
   Homoisocitrate C7H7O7 -> H2O + Cis-homoaconitate  (cytosol)

51. HMR 6975
   S-Adenosyl-L-methionine + Peptidyl-L-lysine -> S-Adenosyl-L-homocysteine + Protein N6-Methyl-L-Lysine  (cytosol)

52. S-Adenosyl-L-Methionine:Cytochrome-C-L-Lysine N6-Methyltransferase
   S-Adenosyl-L-methionine + Protein N6-Methyl-L-Lysine -> S-Adenosyl-L-homocysteine + Protein N6,N6-dimethyl-L-lysine  (cytosol)

53. LLYSMT
   S-Adenosyl-L-methionine + rbpclys <-> H+ + S-Adenosyl-L-homocysteine + rbpcnmlys  (cytosol)

54. L2AADPI
   Acetyl-CoA + L 2 Aminoadipate C6H10NO4 -> H+ + CoA + acaadp  (cytosol)

55. ACCOALYS1
   H+ + ATP C10H12N5O13P3 + acaadp <-> ADP C10H12N5O10P2 + acaadpdp  (cytosol)

56. ACCOALYS2
   NADPH + acaadpdp -> NADP+ + Phosphate + acaadpsal  (cytosol)

57. LPCOX
   O2 + L-pipecolic acid; piperidine-2-carboxylic acid -> H+ + Hydrogen peroxide + 2,3,4,5-Tetrahydropyridine-2-carboxylate  (cytosol)

58. Histone-lysine N-methyltransferase, nuclear
   S-Adenosyl-L-methionine + Peptidyl-L-lysine -> S-Adenosyl-L-homocysteine + Histone N6-methyl-L-lysine  (compartment n)

59. Histone-lysine N-methyltransferase, nuclear
   S-Adenosyl-L-methionine + Histone N6-methyl-L-lysine -> S-Adenosyl-L-homocysteine + Protein N6,N6-dimethyl-L-lysine  (compartment n)

60. Histone-lysine N-methyltransferase, nuclear, EC 2.1.1.60
   S-Adenosyl-L-methionine + Protein N6,N6-dimethyl-L-lysine -> S-Adenosyl-L-homocysteine + Protein N6,N6,N6-trimethyl-L-lysine  (compartment n)

Subsystem: Lysine metabolism